NT5032 (franciscozorrilla/melanie_screen_GEMs): Oxidative Phosphorylation
Organism: an organism or community that the file does not name
13 reactions and 12 genes.
The model file names no subsystems; reactions are grouped by the subsystem or pathway that their identifiers have in BiGG, VMH, KEGG or MetaCyc, so a group may be only a fragment of its pathway.

- ATP [cytosol] + H2O [cytosol] + Calcium [extracellular space] => ADP [cytosol] + Calcium [cytosol] + H+ [cytosol] + Phosphate [cytosol]. Calcium transport via ABC system (EC 3.6.3.8), encoded by NZ_CP075979_1_1362.
- L-Lactate + Ubiquinone-8 => Pyruvate + Ubiquinol-8 in the cytosol. L-Lactate dehydrogenase (ubiquinone) (EC 1.1.2.3), encoded by NZ_CP075979_1_2056.
- H+ + NADH + Ubiquinone-8 => NAD+ + Ubiquinol-8 in the cytosol. NADH dehydrogenase (ubiquinone-8 ), encoded by NZ_CP075979_1_939.
- 2-Demethylmenaquinone 8 [cytosol] + 3.8 H+ [cytosol] + NADH [cytosol] => 2-Demethylmenaquinol 8 [cytosol] + NAD+ [cytosol] + 2.8 H+ [extracellular space]. NADH dehydrogenase (demethylmenaquinone-8 & 2.8 protons) (EC 1.6.5.3), encoded by NZ_CP075979_1_939.
- 2-Demethylmenaquinone 8 + H+ + NADH => 2-Demethylmenaquinol 8 + NAD+ in the cytosol. NADH dehydrogenase (demethylmenaquinone-8 & 0 protons), encoded by NZ_CP075979_1_939.
- 5 H+ + 3 NADH + Nitrite => 2 H2O + 3 NAD+ + Ammonium in the cytosol. Nitrite Reductase (NADH) (EC 1.7.1.4), encoded by NZ_CP075979_1_457.
- H+ + NADPH + Oxidized thioredoxin => NADP+ + Reduced thioredoxin in the cytosol. Thioredoxin reductase (NADPH) (EC 1.8.1.9), encoded by NZ_CP075979_1_2536 or NZ_CP075979_1_2537 or NZ_CP075979_1_2619 or NZ_CP075979_1_751 or NZ_CP075979_1_753 or NZ_CP075979_1_804.
- 2 H+ [cytosol] + Plastoquinol [periplasm] + 2 Ferricytochrome c6 [periplasm] => 4 H+ [periplasm] + Plastoquinone [periplasm] + 2 Ferrocytochrome c6 [periplasm]. Cytochrome b6/f complex periplasm, encoded by NZ_CP075979_1_784.
- 4 H+ [cytosol] + 0.5 O2 [periplasm] + 2 Ferrocytochrome c6 [periplasm] => 2 H+ [periplasm] + H2O [periplasm] + 2 Ferricytochrome c6 [periplasm]. Cytochrome c oxidase, synechocystis (2 protons), no gene assigned.
- 2 H+ [cytosol] + Menaquinol 8 [cytosol] + 0.5 O2 [cytosol] => H2O [cytosol] + Menaquinone 8 [cytosol] + 2 H+ [periplasm]. Cytochrome oxidase bd (menaquinol-8: 2 protons) (periplasm), encoded by NZ_CP075979_1_251.
- L-Lactate + Menaquinone 8 => Menaquinol 8 + Pyruvate in the cytosol. L-Lactate dehydrogenase (menaquinone) (EC 1.1.2.3), encoded by NZ_CP075979_1_2056.
- H+ + Menaquinone 8 + NADH => Menaquinol 8 + NAD+ in the cytosol. NADH dehydrogenase (menaquinone-8 & 0 protons), encoded by NZ_CP075979_1_939.
- 3 H+ [cytosol] + Menaquinone 8 [cytosol] + NADH [cytosol] => Menaquinol 8 [cytosol] + NAD+ [cytosol] + 2 H+ [extracellular space]. NADH dehydrogenase (menaquinone-8 & 2 protons) (EC 1.6.5.3), encoded by NZ_CP075979_1_939.